161_or_mb1_mdr_rdr_dp_mb2_lib_bz_fix (JorgeAEP/JorgeEspejel_MasterThesis): Riboflavin metabolism
Organism: an organism or community that the file does not name
3 reactions and 5 genes.
The model file names no subsystems; reactions are grouped by the subsystem or pathway that their identifiers have in BiGG, VMH, KEGG or MetaCyc, so a group may be only a fragment of its pathway.

1. Acid phosphatase (FMN), EC 3.1.3.102, 3.1.3.2
   FMN + H2O -> Phosphate + Riboflavin  (cytosol)
   Genes: JKJGDJ_00939 or JKJGDJ_05123
   Rhea 35587, 35588; KEGG R00548; MetaNetX MNXR95393

2. GTP cyclohydrolase II
   GTP + 3 H2O -> 2 5 Diamino 6 hydroxy 4 5 phosphoribosylamino pyrimidine + Formate + 2 H+ + Diphosphate  (cytosol)
   Genes: JKJGDJ_00771 or JKJGDJ_03553
   MetaNetX MNXR100454

3. Diaminohydroxyphosphoribosylaminopyrimidine deaminase
   2 5 Diamino 6 hydroxy 4 5 phosphoribosylamino pyrimidine + H2O + H+ -> 5-Amino-6-(5'-phosphoribosylamino)uracil + Ammonium  (cytosol)
   Genes: JKJGDJ_00770
   MetaNetX MNXR97430